Transport, Nuclear in Saccharomyces cerevisiae S288C
Subsystem of Results_151006_Aerobic_0.25_iMM904_NADcorrected_1127_FTHFLm_g_m_n_c (tlawrence3/Tasmanian-Devil), a genome-scale metabolic model of Saccharomyces cerevisiae S288C. It holds 4 reactions.
The model file names no subsystems; reactions are grouped by the subsystem or pathway that their identifiers have in BiGG, VMH, KEGG or MetaCyc, so a group may be only a fragment of its pathway.

1. CO2 nuclear transport via diffusion
   CO2 [nucleus] ⇌ CO2 [cytosol]

2. Bicarbonate nuclear transport via diffusion
   Bicarbonate [cytosol] ⇌ Bicarbonate [nucleus]

3. Aspartate nuclear transport via proton symport
   L_Aspartate [cytosol] ⇌ L_Aspartate [nucleus]

4. L aspartate nuclear transport via diffusion
   L_Aspartate [nucleus] ⇌ L_Aspartate [cytosol]